Cardiolipin Biosynthesis CL(14:0/14:0/18:0/24:0) (SMP0273318)

Organism: Mus musculus
Category: Metabolite Pathway / Metabolic

Reactions among these elements
1. Dihydroxyacetone phosphate + NADH => Glycerol 3-phosphate + NAD; catalysed by Glycerol-3-phosphate dehydrogenase [NAD(+)], cytoplasmic (Gpd1)
2. CDP-DG(14:0/14:0) + Glycerol 3-phosphate => PGP(14:0/14:0) + Cytidine monophosphate; catalysed by CDP-diacylglycerol--glycerol-3-phosphate 3-phosphatidyltransferase, mitochondrial
3. Tetradecanoyl-CoA  + Glycerol 3-phosphate => Coenzyme A + LysoPA(14:0/0:0); catalysed by Glycerol-3-phosphate acyltransferase (Gpam), glycerol-3-phosphate acyltransferase
4. LysoPA(14:0/0:0) + Tetradecanoyl-CoA  => Coenzyme A + PA(14:0/14:0); catalysed by 1-Acyl-sn-glycerol-3-phosphate acyltransferase epsilon

Proteins
Glycerol-3-phosphate dehydrogenase [NAD(+)], cytoplasmic (Gpd1, P13707); Glycerol-3-phosphate dehydrogenase [NAD(+)], cytoplasmic (Gpd1, Q5DTS5); 1-Acyl-sn-glycerol-3-phosphate acyltransferase epsilon (Agpat5, Q9D1E8); 1-acyl-sn-glycerol-3-phosphate acyltransferase epsilon (Agpat5, Q8CGN6); Phosphatidate cytidylyltransferase 2 (Cds2, Q99L43); Phosphatidate cytidylyltransferase 2 (Cds2, Q6NSU1); CDP-diacylglycerol--glycerol-3-phosphate 3-phosphatidyltransferase, mitochondrial (Pgs1, Q8BHF7); CDP-diacylglycerol--glycerol-3-phosphate 3-phosphatidyltransferase, mitochondrial (Pgs1, Q8R4R7); Phosphatidylglycerophosphatase and protein-tyrosine phosphatase 1 (Ptpmt1, Q66GT5); Phosphatidylglycerophosphatase and protein-tyrosine phosphatase 1 (Ptpmt1, Q9D622); Glycerol-3-phosphate acyltransferase; Cardiolipin synthase

Genes in the diagram
Gpam, Crls1

Metabolites
CDP-DG(14:0/14:0); CDP-DG(18:0/24:0); CL(14:0/14:0/18:0/24:0); Coenzyme A; Cytidine monophosphate; Cytidine triphosphate; Dihydroxyacetone phosphate; Glycerol 3-phosphate; Hydrogen Ion; LysoPA(14:0/0:0); NAD; NADH; PA(14:0/14:0); PG(16:0/16:0); PGP(14:0/14:0); Phosphate; Pyrophosphate; Tetradecanoyl-CoA ; Water

Summary
Cardiolipin (CL) is an important component of the inner mitochondrial membrane where it constitutes about 20% of the total lipid composition. It is essential for the optimal function of numerous enzymes that are involved in mitochondrial energy metabolism (Wikipedia). Cardiolipin biosynthesis occurs mainly in the mitochondria, but there also exists an alternative synthesis route for CDP-diacylglycerol that takes place in the endoplasmic reticulum. This second route may supplement this pathway. All membrane-localized enzymes are coloured dark green in the image. First, dihydroxyacetone phosphate (or glycerone phosphate) from glycolysis is used by the cytosolic enzyme glycerol-3-phosphate dehydrogenase [NAD(+)] to synthesize sn-glycerol 3-phosphate. Second, the mitochondrial outer membrane enzyme glycerol-3-phosphate acyltransferase esterifies an acyl-group to the sn-1 position of sn-glycerol 3-phosphate to form 1-acyl-sn-glycerol 3-phosphate (lysophosphatidic acid or LPA). Third, the enzyme 1-acyl-sn-glycerol-3-phosphate acyltransferase converts LPA into phosphatidic acid (PA or 1,2-diacyl-sn-glycerol 3-phosphate) by esterifying an acyl-group to the sn-2 position of the glycerol backbone. PA is then transferred to the inner mitochondrial membrane to continue cardiolipin synthesis. Fourth, magnesium-dependent phosphatidate cytidylyltransferase catalyzes the conversion of PA into CDP-diacylglycerol. Fifth, CDP-diacylglycerol--glycerol-3-phosphate 3-phosphatidyltransferase synthesizes phosphatidylglycerophosphate (PGP). Sixth, phosphatidylglycerophosphatase and protein-tyrosine phosphatase dephosphorylates PGP to form phosphatidylglycerol (PG). Last, cardiolipin synthase catalyzes the synthesis of cardiolipin by transferring a phosphatidyl group from a second CDP-diacylglycerol to PG. It requires a divalent metal cation cofactor.

References
PMID 3027100, PMID 3755721, PMID 3015943, PMID 1721057, PMID 16682971, PMID 16141072